Methane metabolism in Acidovorax avenae (strain ATCC 19860 / DSM 7227 / JCM 20985 / NCPPB 1011)
Subsystem of Path2Models BMID000000141860, a genome-scale metabolic model of Acidovorax avenae (strain ATCC 19860 / DSM 7227 / JCM 20985 / NCPPB 1011). It holds 22 reactions and 32 genes.
The model assigns no subsystems; reactions are grouped by the KEGG pathway of their KEGG reaction, so a group may be only a fragment of its pathway. Arrows are two-way because the pipeline did not curate directions.

1. D-fructose-1,6-bisphosphate D-glyceraldehyde-3-phosphate-lyase (glycerone-phosphate-forming) (MNXR2184_i), EC 4.1.2.13
   D-fructofuranose 1,6-bisphosphate(4-) ⇌ D-glyceraldehyde 3-phosphate + glycerone phosphate  (intracellular)
   Genes: fba
   KEGG R01068, R01070

2. D-Fructose-1,6-bisphosphate 1-phosphohydrolase (MNXR39683_i), EC 3.1.3.11
   H2O + D-fructofuranose 1,6-bisphosphate(4-) ⇌ beta-D-fructofuranose 6-phosphate(2-) + phosphate  (intracellular)
   Genes: ACAV_RS08810
   KEGG R00762, R04780

3. ATP:D-fructose-6-phosphate 1-phosphotransferase (MNXR39694_i), EC 2.7.1.11
   H(+) + D-fructofuranose 1,6-bisphosphate(4-) + ADP ⇌ ATP + beta-D-fructofuranose 6-phosphate(2-)  (intracellular)
   Genes: ACAV_RS08810
   KEGG R00756, R04779

4. Acetate:CoA ligase (AMP-forming) (MNXR453_i), EC 6.2.1.1
   diphosphate(3-) + AMP + acetyl-CoA(4-) ⇌ CoA + acetate + ATP  (intracellular)
   Genes: acs or ACAV_RS12005
   KEGG R00235

5. (S)-malate:NAD+ oxidoreductase (MNXR3464_i), EC 1.1.1.299, 1.1.1.37, 1.1.1.38
   H(+) + NADH(2-) + oxaloacetate ⇌ NAD(+) + (S)-malate  (intracellular)
   Genes: ACAV_RS14560
   KEGG R00342

6. 3-Phospho-D-glycerate:NAD+ 2-oxidoreductase (MNXR4184_i), EC 1.1.1.95
   H(+) + NADH(2-) + 3-phospho-hydroxypyruvate ⇌ 3-phospho-D-glycerate + NAD(+)  (intracellular)
   Genes: ACAV_RS10375 or ACAV_RS10610 or serA
   KEGG R01513

7. 2-Phospho-D-glycerate 2,3-phosphomutase (MNXR4195_i), EC 5.4.2.1, 5.4.2.4
   3-phospho-D-glycerate ⇌ 2-phospho-D-glycerate  (intracellular)
   Genes: gpmA or ACAV_RS20410
   KEGG R01518

8. 2-phospho-D-glycerate hydro-lyase (phosphoenolpyruvate-forming) (MNXR1898_i), EC 4.2.1.11
   H2O + phosphoenolpyruvate ⇌ 2-phospho-D-glycerate  (intracellular)
   Genes: eno
   KEGG R00658

9. D-Glycerate:NAD+ 2-oxidoreductase (MNXR2769_i), EC 1.1.1.26, 1.1.1.29, 1.1.1.79, 1.1.1.81
   H(+) + NADH(2-) + 3-hydroxypyruvate ⇌ D-glycerate + NAD(+)  (intracellular)
   Genes: ACAV_RS05420 or ACAV_RS14685 or ACAV_RS21060
   KEGG R01388

10. S-(hydroxymethyl)glutathione dehydrogenase (MNXR2062_i), EC 1.-.-.-, 1.1.1.284
   H(+) + NADH(2-) + S-formylglutathionate(1-) ⇌ S-(hydroxymethyl)glutathione(1-) + NAD(+)  (intracellular)
   Genes: ACAV_RS14615
   KEGG R06983

11. methanol:NAD+ oxidoreductase (MNXR640_i), EC 1.1.1.244
   H(+) + NADH(2-) + formaldehyde ⇌ methanol + NAD(+)  (intracellular)
   Genes: katB or katG or ACAV_RS19305
   KEGG R00605

12. Methanol:oxygen oxidereductase (MNXR10335_i), EC 1.1.3.13
   hydrogen peroxide + formaldehyde ⇌ methanol + dioxygen  (intracellular)
   Genes: katB or katG or ACAV_RS19305
   KEGG R00608

13. methanol:ferricytochrome-c oxidoreductase (MNXR14745_i), EC 1.1.2.7
   2 H(+) + 2 ferrocytochrome c + formaldehyde ⇌ methanol + 2 ferricytochrome c  (intracellular)
   Genes: katB or katG or ACAV_RS19305
   KEGG R01146

14. 3-Phosphoserine:2-oxoglutarate aminotransferase (MNXR32268_i), EC 2.6.1.52
   2-oxoglutarate + O-phospho-L-serine ⇌ 3-phospho-hydroxypyruvate + L-glutamate  (intracellular)
   Genes: serC
   KEGG R04173

15. O-phospho-L-serine phosphohydrolase (MNXR4486_i), EC 3.1.3.2, 3.1.3.26, 3.1.3.3, 3.1.3.8
   H2O + O-phospho-L-serine ⇌ L-serine + phosphate  (intracellular)
   Genes: serB
   KEGG R00582

16. 5,10-Methylenetetrahydrofolate:glycine hydroxymethyltransferase (MNXR2619_i), EC 2.1.2.1
   (6R)-5,10-methylenetetrahydrofolate + H2O + glycine ⇌ L-serine + (6S)-5,6,7,8-tetrahydrofolate  (intracellular)
   Genes: glyA or gcvT
   KEGG R00945

17. 5,10-methylenetetrahydromethanopterin:glycine hydroxymethyltransferase (MNXR18595_i), EC 2.1.2.-, 2.1.2.1
   H2O + glycine + 5,10-methylenetetrahydromethanopterin(3-) ⇌ L-serine + 5,6,7,8-tetrahydromethanopterin(3-)  (intracellular)
   Genes: glyA
   KEGG R09099

18. L-Serine:glyoxylate aminotransferase (MNXR5465_i), EC 2.6.1.45
   L-serine + glyoxylate ⇌ glycine + 3-hydroxypyruvate  (intracellular)
   Genes: glyA
   KEGG R00588

19. phosphate:oxaloacetate carboxy-lyase (adding phosphate;phosphoenolpyruvate-forming) (MNXR4381_i), EC 4.1.1.31
   H(+) + oxaloacetate + phosphate ⇌ CO(2) + H2O + phosphoenolpyruvate  (intracellular)
   Genes: ppc or ACAV_RS00840
   KEGG R00345

20. pyruvate:ferredoxin 2-oxidoreductase (CoA-acetylating) (MNXR56605_i), EC 1.2.7.-, 1.2.7.1
   H(+) + CO(2) + reduced ferredoxin + acetyl-CoA(4-) ⇌ CoA + oxidized ferredoxin + pyruvate  (intracellular)
   Genes: lpdA or lpdA or aceF or aceE or ACAV_RS13800 or mdeB
   KEGG R01196

21. ATP:pyruvate,water phosphotransferase (MNXR4414_i), EC 2.7.9.2
   H2O + pyruvate + ATP ⇌ 2 H(+) + AMP + phosphoenolpyruvate + phosphate  (intracellular)
   Genes: ppsA or pyk
   KEGG R00199

22. S-Formylglutathione hydrolase (MNXR4826_i), EC 3.1.2.12
   H2O + S-formylglutathionate(1-) ⇌ H(+) + formate + glutathione  (intracellular)
   Genes: fghA
   KEGG R00527